One subsystem of AGORA2 Staphylococcus aureus HI049C, a genome-scale metabolic model of Staphylococcus aureus HI049C, version 2.01: 192 reactions and 150 genes (part 2 of 2).

90. Glycyl-L-tyrosine transport via ABC system
   ATP [cytosol] + Glycyl-L-tyrosine [extracellular space] + H2O [cytosol] => ADP [cytosol] + Glycyl-L-tyrosine [cytosol] + H+ [cytosol] + phosphate [cytosol]
   Genes: (SW5_RS08635 or SW5_RS08655) or (SW5_RS08665 or SW5_RS08625) or (SW5_RS08650 or SW5_RS08630) or SW5_RS16340 or (SW5_RS08645 or SW5_RS08640 or SW5_RS05215)
   MetaNetX MNXR29611

91. Glycine Reversible Transport via Proton Symport
   Glycine [extracellular space] + H+ [extracellular space] <=> Glycine [cytosol] + H+ [cytosol]
   Genes: 1157000.3.1679_7.peg or 1157000.3.2414_7.peg
   MetaNetX MNXR100368

92. H2O Transport via Diffusion
   H2O [extracellular space] <=> H2O [cytosol]
   MetaNetX MNXR98641

93. h2s transport (diffusion)
   Hydrogen sulfide [extracellular space] <=> Hydrogen sulfide [cytosol]
   MetaNetX MNXR31666

94. Heme transport via ABC system, EC 3.6.3.41
   ATP [cytosol] + H2O [cytosol] + Protoheme [extracellular space] => ADP [cytosol] + H+ [cytosol] + Protoheme [cytosol] + phosphate [cytosol]
   Genes: SW5_RS14910 and SW5_RS14905 and (SW5_RS04640 or SW5_RS14915 or SW5_RS08875)
   MetaNetX MNXR76153

95. Mercury (Hg+2) ABC transporter
   ATP [cytosol] + H2O [cytosol] + Hg2+ [cytosol] => ADP [cytosol] + H+ [cytosol] + Hg2+ [extracellular space] + phosphate [cytosol]
   Genes: SW5_RS16780 or SW5_RS17900 or SW5_RS04465
   MetaNetX MNXR2956

96. Transport of L-Histidine by Y+ Transporter
   L-histidine [cytosol] <=> L-histidine [extracellular space]
   Genes: 1157000.3.2289_16.peg

97. Hydroxymethylpyrimidine transport via ABC
   4-Amino-5-hydroxymethyl-2-methylpyrimidine [extracellular space] + ATP [cytosol] + H2O [cytosol] => 4-Amino-5-hydroxymethyl-2-methylpyrimidine [cytosol] + ADP [cytosol] + H+ [cytosol] + phosphate [cytosol]
   Genes: 1157000.3.995_29.peg

98. L-isoleucine reversible transport via proton symport
   H+ [extracellular space] + L-isoleucine [extracellular space] <=> H+ [cytosol] + L-isoleucine [cytosol]
   Genes: SW5_RS04995 or SW5_RS05580 or SW5_RS10730
   MetaNetX MNXR3095

99. Transport of L-Isoleucine  via Sodium Symport
   L-isoleucine [extracellular space] + Sodium [extracellular space] => L-isoleucine [cytosol] + Sodium [cytosol]
   Genes: 1157000.3.176_27.peg or 1157000.3.297_27.peg
   MetaNetX MNXR100823

100. Inosine Transport in via Proton Symport, Reversible
   H+ [extracellular space] + Inosine [extracellular space] <=> H+ [cytosol] + Inosine [cytosol]
   Genes: SW5_RS06595
   MetaNetX MNXR100850

101. Lactose transport via PEP:Pyr PTS, EC 2.8.3.1
   Lactose [extracellular space] + Phosphoenolpyruvate [cytosol] => Lactose 6-phosphate [cytosol] + Pyruvate [cytosol]
   Genes: SW5_RS15000 or SW5_RS15005 or SW5_RS15000
   MetaNetX MNXR3198

102. L-leucine reversible transport via proton symport
   H+ [extracellular space] + L-leucine [extracellular space] <=> H+ [cytosol] + L-leucine [cytosol]
   Genes: SW5_RS10730 or SW5_RS05580 or SW5_RS04995
   MetaNetX MNXR3223

103. Transport of L-Leucine via Sodium Symport
   L-leucine [extracellular space] + Sodium [extracellular space] => L-leucine [cytosol] + Sodium [cytosol]
   Genes: 1157000.3.176_27.peg or 1157000.3.297_27.peg
   MetaNetX MNXR101056

104. L-lysine transport out via proton antiport (cytoplasm to extracellular)
   H+ [extracellular space] + L-lysine [cytosol] => H+ [cytosol] + L-lysine [extracellular space]
   Genes: SW5_RS08095

105. L-Lactate Reversible Transport via Proton Symport
   H+ [extracellular space] + L-lactate [extracellular space] <=> H+ [cytosol] + L-lactate [cytosol]
   Genes: SW5_RS15850 or SW5_RS04615
   MetaNetX MNXR101277

106. na1[c]/malate symporter
   L-malate [extracellular space] + Sodium [extracellular space] <=> L-malate [cytosol] + Sodium [cytosol]
   Genes: SW5_RS17450
   MetaNetX MNXR27594

107. L-malate reversible transport via proton symport
   H+ [extracellular space] + L-malate [extracellular space] <=> H+ [cytosol] + L-malate [cytosol]
   Genes: SW5_RS17450
   MetaNetX MNXR3409

108. maltohexaose transport via ABC system
   ATP [cytosol] + H2O [cytosol] + Maltohexaose [extracellular space] => ADP [cytosol] + H+ [cytosol] + Maltohexaose [cytosol] + phosphate [cytosol]
   Genes: SW5_RS05110 or SW5_RS05115 or SW5_RS05100 or SW5_RS05105
   MetaNetX MNXR55687

109. Maltotriose transport via ABC system, EC 3.6.3
   ATP [cytosol] + H2O [cytosol] + maltotriose [extracellular space] => ADP [cytosol] + H+ [cytosol] + maltotriose [cytosol] + phosphate [cytosol]
   Genes: SW5_RS05110 and SW5_RS05105 and SW5_RS05115 and SW5_RS05100
   MetaNetX MNXR55689

110. maltose transport via ABC system, EC 3.6.3.19
   ATP [cytosol] + H2O [cytosol] + Maltose [extracellular space] => ADP [cytosol] + H+ [cytosol] + Maltose [cytosol] + phosphate [cytosol]
   Genes: SW5_RS05100 or SW5_RS05100 or (SW5_RS05115 and SW5_RS05110 and SW5_RS05105)
   MetaNetX MNXR3403

111. maltose transport via PEP:Pyr PTS
   Maltose [extracellular space] + Phosphoenolpyruvate [cytosol] => Maltose 6-phosphate [cytosol] + Pyruvate [cytosol]
   Genes: SW5_RS09100 and unknown gene and SW5_RS05240 and SW5_RS05240
   MetaNetX MNXR3404

112. Mannose-6-phosphate transport via phosphate antiport
   D-Mannose 6-phosphate [extracellular space] + 2 phosphate [cytosol] => D-Mannose 6-phosphate [cytosol] + 2 phosphate [extracellular space]
   Genes: SW5_RS05140
   MetaNetX MNXR3419

113. mannose transport via ABC transporter
   ATP [cytosol] + H2O [cytosol] + D-Mannose [extracellular space] => ADP [cytosol] + H+ [cytosol] + D-Mannose [cytosol] + phosphate [cytosol]

114. D-mannose transport via PEP:Pyr PTS
   D-Mannose [extracellular space] + Phosphoenolpyruvate [cytosol] => D-Mannose 6-phosphate [cytosol] + Pyruvate [cytosol]
   Genes: SW5_RS17190 and SW5_RS17190 and SW5_RS17190 and unknown gene and SW5_RS09100
   MetaNetX MNXR3429

115. L-methionyl-L-alanine transport via ABC system
   ATP [cytosol] + H2O [cytosol] + L-methionyl-L-alanine [extracellular space] => ADP [cytosol] + H+ [cytosol] + L-methionyl-L-alanine [cytosol] + phosphate [cytosol]
   Genes: (SW5_RS08655 or SW5_RS08635) or (SW5_RS08665 or SW5_RS08625) or (SW5_RS08650 or SW5_RS08630) or SW5_RS16340 or (SW5_RS05215 or SW5_RS08640 or SW5_RS08645)
   MetaNetX MNXR79907

116. D-methionine transport via ABC system
   ATP [cytosol] + H2O [cytosol] + D-Methionine [extracellular space] => ADP [cytosol] + H+ [cytosol] + D-Methionine [cytosol] + phosphate [cytosol]
   Genes: unknown gene and (SW5_RS08165 or SW5_RS06225) and (SW5_RS06220 or SW5_RS08160)
   MetaNetX MNXR3489

117. L-methionine S-oxide transport via ABC system
   ATP [cytosol] + H2O [cytosol] + L-Methionine Sulfoxide [extracellular space] => ADP [cytosol] + H+ [cytosol] + L-Methionine Sulfoxide [cytosol] + phosphate [cytosol]
   Genes: unknown gene and (SW5_RS08165 or SW5_RS06225) and (SW5_RS06220 or SW5_RS08160)
   MetaNetX MNXR3496

118. L-methionine R-oxide transport via ABC system
   ATP [cytosol] + H2O [cytosol] + L-methionine-R-sulfoxide [extracellular space] => ADP [cytosol] + H+ [cytosol] + L-methionine-R-sulfoxide [cytosol] + phosphate [cytosol]
   Genes: unknown gene and (SW5_RS08160 or SW5_RS06220) and (SW5_RS08165 or SW5_RS06225)
   MetaNetX MNXR27805

119. L-methionine transport via ABC system
   ATP [cytosol] + H2O [cytosol] + L-methionine [extracellular space] => ADP [cytosol] + H+ [cytosol] + L-methionine [cytosol] + phosphate [cytosol]
   Genes: 1157000.3.2657_28.peg or 1157000.3.2658_27.peg or 1157000.3.2659_26.peg or 1157000.3.431_23.peg or 1157000.3.433_25.peg or 1157000.3.811_23.peg or 1157000.3.813_25.peg
   MetaNetX MNXR3503

120. L-methionine reversible transport via proton symport
   H+ [extracellular space] + L-methionine [extracellular space] <=> H+ [cytosol] + L-methionine [cytosol]
   Genes: 1157000.3.2299.peg

121. Menaquinone Secretion/ Uptake (Menaquinone 8)
   Menaquinone 8 [cytosol] <=> Menaquinone 8 [extracellular space]

122. mannitol transport via PEP:Pyr PTS
   D-Mannitol [extracellular space] + Phosphoenolpyruvate [cytosol] => D-Mannitol 1-phosphate [cytosol] + Pyruvate [cytosol]
   Genes: SW5_RS14780 and SW5_RS14770 and SW5_RS14770 and unknown gene and SW5_RS09100
   MetaNetX MNXR38088

123. manganese transport via ABC system, EC 3.6.3.35
   ATP [cytosol] + H2O [cytosol] + Mn2+ [extracellular space] => ADP [cytosol] + H+ [cytosol] + Mn2+ [cytosol] + phosphate [cytosol]
   Genes: unknown gene and SW5_RS07255 and SW5_RS07260 and SW5_RS07265
   MetaNetX MNXR19986

124. manganese transport in via proton symport
   H+ [extracellular space] + Mn2+ [extracellular space] => H+ [cytosol] + Mn2+ [cytosol]
   Genes: SW5_RS09205
   MetaNetX MNXR69476

125. Menaquinone 7 secretion
   Menaquinone 7 [cytosol] => Menaquinone 7 [extracellular space]

126. Nicotinic acid transport by proton symport reversible
   H+ [cytosol] + Nicotinate [cytosol] <=> H+ [extracellular space] + Nicotinate [extracellular space]

127. sodium transport out via proton antiport
   H+ [extracellular space] + Sodium [cytosol] => H+ [cytosol] + Sodium [extracellular space]
   Genes: (SW5_RS08730 or SW5_RS07250 or SW5_RS16205) or (SW5_RS15515 and (SW5_RS07250 or SW5_RS16205 or SW5_RS08730))

128. Nicotinamide transport by proton symport reversible
   H+ [cytosol] + Nicotinamide [cytosol] <=> H+ [extracellular space] + Nicotinamide [extracellular space]
   MetaNetX MNXR29121

129. Transport of Ammonium ion, EC 3.2.1.18
   Ammonium [extracellular space] <=> Ammonium [cytosol]
   MetaNetX MNXR82602

130. nickel transport via ABC system, EC 3.6.3.24
   ATP [cytosol] + H2O [cytosol] + nickel [extracellular space] => ADP [cytosol] + H+ [cytosol] + nickel [cytosol] + phosphate [cytosol]
   Genes: SW5_RS17465
   MetaNetX MNXR19978

131. nitrate transport in via proton symport
   H+ [extracellular space] + Nitrate [extracellular space] => H+ [cytosol] + Nitrate [cytosol]
   Genes: SW5_RS15950
   MetaNetX MNXR3846

132. nitrate transport in via nitrite antiport
   Nitrite [cytosol] + Nitrate [extracellular space] => Nitrite [extracellular space] + Nitrate [cytosol]
   Genes: 1157000.3.2363_9.peg

133. O2 transport in via diffusion
   O2 [extracellular space] => O2 [cytosol]

134. Octadecanoate transport via proton symport
   H+ [extracellular space] + octadecanoate (n-C18:0) [extracellular space] => H+ [cytosol] + octadecanoate (n-C18:0) [cytosol]
   MetaNetX MNXR3943

135. Lead (Pb+2) ABC transporter
   ATP [cytosol] + H2O [cytosol] + Lead [cytosol] => ADP [cytosol] + H+ [cytosol] + Lead [extracellular space] + phosphate [cytosol]
   Genes: SW5_RS16780 or SW5_RS17900 or SW5_RS04465
   MetaNetX MNXR94339

136. pimelate transport via diffusion, reversible
   Pimelate [extracellular space] <=> Pimelate [cytosol]

137. phosphate transport via ABC system, EC 3.6.3.27
   ATP [cytosol] + H2O [cytosol] + phosphate [extracellular space] => ADP [cytosol] + H+ [cytosol] + 2 phosphate [cytosol]
   Genes: SW5_RS10620 and SW5_RS10635 and SW5_RS10625 and SW5_RS10630
   MetaNetX MNXR4293

138. PIt6b irreversible
   H+ [extracellular space] + phosphate [extracellular space] => H+ [cytosol] + phosphate [cytosol]
   Genes: SW5_RS07415

139. PIt7ir
   3 Sodium [extracellular space] + phosphate [extracellular space] => 3 Sodium [cytosol] + phosphate [cytosol]
   Genes: SW5_RS04595

140. Pantothenate sodium symporter
   Sodium [extracellular space] + (R)-Pantothenate [extracellular space] => Sodium [cytosol] + (R)-Pantothenate [cytosol]
   Genes: 1157000.3.1887_1.peg
   MetaNetX MNXR103054

141. Diphosphate export via proton symport
   H+ [cytosol] + Diphosphate [cytosol] => H+ [extracellular space] + Diphosphate [extracellular space]
   Genes: SW5_RS07415
   MetaNetX MNXR29077

142. Transport of Proline via Pat4
   L-proline [extracellular space] <=> L-proline [cytosol]
   Genes: SW5_RS06855
   MetaNetX MNXR4457

143. L proline transport in via proton symport
   H+ [extracellular space] + L-proline [extracellular space] => H+ [cytosol] + L-proline [cytosol]
   Genes: SW5_RS06855

144. Na+/Proline-L Symporter
   Sodium [extracellular space] + L-proline [extracellular space] => Sodium [cytosol] + L-proline [cytosol]
   Genes: SW5_RS13600
   MetaNetX MNXR103197

145. Putrescine-ABC transport, EC 3.6.3.31
   ATP [cytosol] + H2O [cytosol] + Putrescine [extracellular space] => ADP [cytosol] + H+ [cytosol] + phosphate [cytosol] + Putrescine [cytosol]
   Genes: SW5_RS09180 and SW5_RS09175 and unknown gene and SW5_RS09190 and SW5_RS09185 and unknown genes
   MetaNetX MNXR29076

146. riboflavin transport in via proton symport reversible
   H+ [extracellular space] + Riboflavin [extracellular space] <=> H+ [cytosol] + Riboflavin [cytosol]
   Genes: SW5_RS11105
   MetaNetX MNXR4624

147. salicin transport via PEP:Pyr PTS
   Phosphoenolpyruvate [cytosol] + Salicin [extracellular space] => Pyruvate [cytosol] + Salicin 6-phosphate [cytosol]
   Genes: unknown gene and SW5_RS09100 and unknown genes
   MetaNetX MNXR55898

148. D sorbitol transport via PEPPyr PTS
   Phosphoenolpyruvate [cytosol] + D-glucitol [extracellular space] => Pyruvate [cytosol] + D-Sorbitol 6-phosphate [cytosol]
   Genes: SW5_RS09100 and unknown genes
   MetaNetX MNXR4785

149. L-serine reversible transport via proton symport
   H+ [extracellular space] + L-serine [extracellular space] <=> H+ [cytosol] + L-serine [cytosol]
   Genes: SW5_RS12395 or SW5_RS16200
   MetaNetX MNXR104352

150. Siroheme transport via ABC system
   ATP [cytosol] + H2O [cytosol] + Siroheme [extracellular space] => ADP [cytosol] + H+ [cytosol] + phosphate [cytosol] + Siroheme [cytosol]

151. sulfate transport in via proton symport
   H+ [extracellular space] + sulfate [extracellular space] <=> H+ [cytosol] + sulfate [cytosol]
   MetaNetX MNXR4870

152. spermidine transport via ABC system, EC 3.6.3.31
   ATP [cytosol] + H2O [cytosol] + Spermidine [extracellular space] => ADP [cytosol] + H+ [cytosol] + phosphate [cytosol] + Spermidine [cytosol]
   Genes: unknown genes and SW5_RS09180 and SW5_RS09175 and unknown gene and SW5_RS09190 and SW5_RS09185
   MetaNetX MNXR29075

153. succinate transport via proton symport
   H+ [extracellular space] + Succinate [extracellular space] <=> H+ [cytosol] + Succinate [cytosol]
   MetaNetX MNXR4949

154. sucrose transport via PEP:Pyr PTS, EC 2.7.1.69
   Phosphoenolpyruvate [cytosol] + Sucrose [extracellular space] => Pyruvate [cytosol] + Sucrose 6-phosphate [cytosol]
   Genes: SW5_RS15905 and SW5_RS15905 and SW5_RS09100 and unknown gene
   MetaNetX MNXR4963

155. Thymidine Transport in via Proton Symport Reversible
   H+ [extracellular space] + Thymidine [extracellular space] <=> H+ [cytosol] + Thymidine [cytosol]
   Genes: SW5_RS06595
   MetaNetX MNXR5042

156. Thymidine Transport in via Sodium Symport
   Sodium [extracellular space] + Thymidine [extracellular space] => Sodium [cytosol] + Thymidine [cytosol]
   Genes: SW5_RS05615
   MetaNetX MNXR104819

157. thiamine transport via ABC system
   ATP [cytosol] + H2O [cytosol] + Thiamin [extracellular space] => ADP [cytosol] + H+ [cytosol] + phosphate [cytosol] + Thiamin [cytosol]
   MetaNetX MNXR5051

158. Thiamine Transprot (Passive - Red Blood Cell)
   Thiamin [extracellular space] <=> Thiamin [cytosol]
   MetaNetX MNXR104831

159. Trimethylamine N-oxide transport via proton symport, reversible
   H+ [extracellular space] + Trimethylamine N-oxide [extracellular space] <=> H+ [cytosol] + Trimethylamine N-oxide [cytosol]

160. Trimethylamine transport via proton symport, reversible
   H+ [extracellular space] + trimethylamine [extracellular space] <=> H+ [cytosol] + trimethylamine [cytosol]

161. trehalose transport via PEP:Pyr PTS, EC 2.7.1.69
   Phosphoenolpyruvate [cytosol] + Trehalose [extracellular space] => Pyruvate [cytosol] + alpha,alpha-Trehalose 6-phosphate [cytosol]
   Genes: unknown gene and SW5_RS09100 and SW5_RS06280 and SW5_RS06280
   MetaNetX MNXR5126

162. uracil transport in via proton symport
   H+ [extracellular space] + uracil [extracellular space] => H+ [cytosol] + uracil [cytosol]
   Genes: SW5_RS09670

163. Urea Transport via Facilitate Diffusion
   Urea [extracellular space] <=> Urea [cytosol]
   Genes: SW5_RS15450
   MetaNetX MNXR105156

164. Uridine Transport in via Proton Symport Reversible
   H+ [extracellular space] + Uridine [extracellular space] <=> H+ [cytosol] + Uridine [cytosol]
   Genes: SW5_RS06595
   MetaNetX MNXR5310

165. Uridine Transport in via Sodium Symport
   Sodium [extracellular space] + Uridine [extracellular space] => Sodium [cytosol] + Uridine [cytosol]
   Genes: SW5_RS05615
   MetaNetX MNXR105167

166. L-valine reversible transport via proton symport
   H+ [extracellular space] + L-valine [extracellular space] <=> H+ [cytosol] + L-valine [cytosol]
   Genes: SW5_RS10730 or SW5_RS05580 or SW5_RS04995
   MetaNetX MNXR5323

167. L-Valine Transport in via Sodium Symport
   Sodium [extracellular space] + L-valine [extracellular space] => Sodium [cytosol] + L-valine [cytosol]
   Genes: 1157000.3.176_27.peg or 1157000.3.297_27.peg
   MetaNetX MNXR105189

168. xanthine transport in via proton symport
   H+ [extracellular space] + Xanthine [extracellular space] => H+ [cytosol] + Xanthine [cytosol]
   Genes: 1157000.3.380.peg

169. zinc transport via ABC system, EC 3.6.3.5
   ATP [cytosol] + H2O [cytosol] + Zinc [extracellular space] => ADP [cytosol] + H+ [cytosol] + phosphate [cytosol] + Zinc [cytosol]
   Genes: SW5_RS11755 and unknown gene and SW5_RS11760
   MetaNetX MNXR5385

170. Major Facilitator (Mfs) Tcdb:2.A.18.6.3
   L-glutamate [extracellular space] + Sodium [extracellular space] => L-glutamate [cytosol] + Sodium [cytosol]
   Genes: SW5_RS15735

171. Free Diffusion
   formaldehyde [extracellular space] <=> formaldehyde [cytosol]
   MetaNetX MNXR99238

172. Major Facilitator(MFS) TCDB:2.A.1.14.6
   Chloride [extracellular space] <=> Chloride [cytosol]
   MetaNetX MNXR1218

173. 7-Aminoclonazepam transport, reversible, hypothetical reaction
   7-Aminoclonazepam [extracellular space] <=> 7-Aminoclonazepam [cytosol]

174. 7-Amino Nitrozepam transport, reversible, hypothetical reaction
   7-Amino Nitrozepam [extracellular space] <=> 7-Amino Nitrozepam [cytosol]

175. Chloramphenicol transport, reversible, hypothetical reaction
   Chloramphenicol [extracellular space] <=> Chloramphenicol [cytosol]

176. Clonazepam transport, reversible, hypothetical reaction
   Clonazepam [extracellular space] <=> Clonazepam [cytosol]

177. Nitrosochloramphenicol transport, reversible, hypothetical reaction
   Nitrosochloramphenicol [extracellular space] <=> Nitrosochloramphenicol [cytosol]

178. Nitrazepam transport, reversible, hypothetical reaction
   Nitrazepam, Benzalin, Neozepam [extracellular space] <=> Nitrazepam, Benzalin, Neozepam [cytosol]

179. Adenosylcobalamin transport via ABC system
   Adenosylcobalamin [extracellular space] + ATP [cytosol] + H2O [cytosol] => Adenosylcobalamin [cytosol] + ADP [cytosol] + H+ [cytosol] + phosphate [cytosol]
   Genes: 1157000.3.2148_55.peg or 1157000.3.594_55.peg
   MetaNetX MNXR79875

180. Release of B12 by SIMPle Diffusion
   Adenosylcobalamin [cytosol] => Adenosylcobalamin [extracellular space]

181. Cob(1)alamin transport via ABC system, EC 3.6.3.33
   ATP [cytosol] + Cob(I)alamin [extracellular space] + H2O [cytosol] => ADP [cytosol] + Cob(I)alamin [cytosol] + H+ [cytosol] + phosphate [cytosol]
   MetaNetX MNXR81871

182. Cobalamin secretion
   Cob(I)alamin [cytosol] => Cob(I)alamin [extracellular space]

183. Copper transport via ABC system, EC 3.6.3.4
   ATP [cytosol] + Cu2+ [extracellular space] + H2O [cytosol] => ADP [cytosol] + Cu2+ [cytosol] + H+ [cytosol] + phosphate [cytosol]
   Genes: SW5_RS04465 or SW5_RS17900 or SW5_RS16780
   MetaNetX MNXR19990

184. Copper export via ATPase, EC 3.6.3, 3.6.3.4
   ATP [cytosol] + Cu2+ [cytosol] + H2O [cytosol] => ADP [cytosol] + Cu2+ [extracellular space] + H+ [cytosol] + phosphate [cytosol]
   Genes: SW5_RS04465 or SW5_RS17900 or SW5_RS16780
   MetaNetX MNXR19990

185. H+/K+ Gastric/Non-Gastric P-ATPase And ABC ATPase, EC 3.6.3.10, 3.6.3.12
   ATP [cytosol] + H2O [cytosol] + potassium [extracellular space] => ADP [cytosol] + H+ [extracellular space] + potassium [cytosol] + phosphate [cytosol]
   Genes: SW5_RS14395 or SW5_RS14400 or SW5_RS14390
   MetaNetX MNXR100657

186. potassium transport via uniport reversible (facilitated diffusion)
   potassium [extracellular space] <=> potassium [cytosol]
   MetaNetX MNXR3189

187. potassium proton antiporter irreversible
   H+ [extracellular space] + potassium [cytosol] => H+ [cytosol] + potassium [extracellular space]
   Genes: SW5_RS09120

188. ammonium transport out via K+ antiport
   potassium [cytosol] + Ammonium [extracellular space] => potassium [extracellular space] + Ammonium [cytosol]
   Genes: SW5_RS14205
   MetaNetX MNXR83450

189. magnesium transport via ABC system, EC 3.6.3.2
   ATP [cytosol] + H2O [cytosol] + magnesium [extracellular space] => ADP [cytosol] + H+ [cytosol] + magnesium [cytosol] + phosphate [cytosol]
   MetaNetX MNXR3513

190. magnesium transport in/out via permease (no H+)
   magnesium [cytosol] <=> magnesium [extracellular space]
   Genes: SW5_RS15900 or SW5_RS15745
   MetaNetX MNXR3516

191. D-ribose transport out via ABC system
   ATP [cytosol] + H2O [cytosol] + D-ribose [cytosol] => ADP [cytosol] + H+ [cytosol] + phosphate [cytosol] + D-ribose [extracellular space]
   Genes: unknown genes and SW5_RS05370
   MetaNetX MNXR69860

192. D-ribose transport via ABC system, EC 3.6.3.17
   ATP [cytosol] + H2O [cytosol] + D-ribose [extracellular space] => ADP [cytosol] + H+ [cytosol] + phosphate [cytosol] + D-ribose [cytosol]
   Genes: (SW5_RS05370 and unknown genes or SW5_RS05375
   MetaNetX MNXR69860

Subsystem: Transport, extracellular